One subsystem of AGORA2 Mycobacterium abscessus 3A 0810 R, a genome-scale metabolic model of Mycobacterium abscessus 3A 0810 R, version 2.01: 11 reactions and 12 genes.
Reactions are grouped by the subsystem they have in other AGORA2 strains.

reaction | equation | compartment | EC | gene rule | PMID
4-hydroxy-tetrahydrodipicolinate synthase | L-Aspartate 4-semialdehyde + Pyruvate ⇌ 4-hydroxy-tetrahydrodipicolinate + H2O + H+ | cytoplasm | - | 1001717.3.1048.peg or 1001717.3.3241.peg | -
4-hydroxy-tetrahydrodipicolinate reductase | 4-hydroxy-tetrahydrodipicolinate + H+ + NADH ⇌ H2O + NAD+ + 2,3,4,5-Tetrahydrodipicolinate | cytoplasm | - | 1001717.3.3252.peg | -
tetrahydrodipicolinate succinylase | H2O + Succinyl-CoA + 2,3,4,5-Tetrahydrodipicolinate → CoA + N-Succinyl-2-L-amino-6-oxoheptanedioate | cytoplasm | 2.3.1.117 | 1001717.3.1339.peg | -
succinyldiaminopimelate transaminase | 2-Oxoglutarate + N-Succinyl-LL-2,6-diaminoheptanedioate ⇌ L-glutamate + N-Succinyl-2-L-amino-6-oxoheptanedioate | cytoplasm | 2.6.1.17 | 1001717.3.1332_9.peg | -
Acetyl-L,L-diaminopimelate aminotransferase | 2-Oxoglutarate + N6-Acetyl-LL-2,6-diaminoheptanedioate ⇌ N Acetyl L 2 amino 6 oxopimelate + L-glutamate | cytoplasm | 2.6.1.- | 1001717.3.5015.peg | -
N-acetyl-L,L-diaminopimelate deacetylase | H2O + N6-Acetyl-LL-2,6-diaminoheptanedioate ⇌ LL-2,6-Diaminoheptanedioate + Acetate | cytoplasm | 3.5.1.47 | 1001717.3.3198_17.peg | -
diaminopimelate epimerase | LL-2,6-Diaminoheptanedioate ⇌ meso-2,6-Diaminoheptanedioate | cytoplasm | 5.1.1.7 | HJ95_RS10240 | -
L-Lysine:oxygen 2-oxidoreductase (decarboxylating) | L-lysine + O2 → 5-Aminopentanamide + CO2 + H2O | cytoplasm | - | HJ95_RS21630 | -
5-Aminopentanamide amidohydrolase | 5-Aminopentanamide + H2O → 5-Aminopentanoate + Ammonium | cytoplasm | 3.5.1.30 | HJ95_RS21625 | -
lysine decarboxylase | H+ + L-lysine → 1,5-Diaminopentane + CO2 | cytoplasm | 4.1.1.18 | HJ95_RS13240 | -
succinyl-diaminopimelate desuccinylase | H2O + N-Succinyl-LL-2,6-diaminoheptanedioate → LL-2,6-Diaminoheptanedioate + Succinate | cytoplasm | 3.5.1.18 | 1001717.3.1340.peg | -

Genes: 1001717.3.3252.peg, 1001717.3.1048.peg, 1001717.3.3241.peg, 1001717.3.5015.peg, HJ95_RS21625, 1001717.3.3198_17.peg, HJ95_RS10240, HJ95_RS21630, HJ95_RS13240, 1001717.3.1340.peg, 1001717.3.1332_9.peg, 1001717.3.1339.peg

Subsystem: Lysine metabolism